Glycerophospholipid metabolism in an organism or community that the file does not name (part 2 of 2)
Subsystem of Oleispira_sp_MAG_02_testmultiplegenomes (TheMEMOLab/SalmonMicrobialGenomeAtlas_SMGA), a genome-scale metabolic model of an organism or community that the file does not name. It holds 126 reactions and 24 genes.

68. Alkaline Phosphatase (ALKP), EC 3.1.3, 3.1.3.1, 3.1.3.2
   Dihydroxyacetone phosphate + H2O -> glycerone + phosphate  (cytosol)
   Genes: Oleispira_sp._MAG_02__testmultiplegenomes.RAST.CDS.1695 or Oleispira_sp._MAG_02__testmultiplegenomes.RAST.CDS.1694 or Oleispira_sp._MAG_02__testmultiplegenomes.RAST.CDS.1670 or Oleispira_sp._MAG_02__testmultiplegenomes.RAST.CDS.518 or Oleispira_sp._MAG_02__testmultiplegenomes.RAST.CDS.2102 or Oleispira_sp._MAG_02__testmultiplegenomes.RAST.CDS.994

69. glycerol-3-phosphate dehydrogenase (NADP) (G3PD2), EC 1.1.1.94
   Glycerol 3-phosphate + NADP+ -> Dihydroxyacetone phosphate + H+ + NADPH  (cytosol)
   Genes: Oleispira_sp._MAG_02__testmultiplegenomes.RAST.CDS.2118

70. glycerol-3-phosphate dehydrogenase (ubiquinone-8) (G3PD5)
   Glycerol 3-phosphate + Ubiquinone-8 -> Dihydroxyacetone phosphate + Ubiquinol-8  (cytosol)
   Genes: Oleispira_sp._MAG_02__testmultiplegenomes.RAST.CDS.243

71. glycerol-3-phosphate dehydrogenase (menaquinone-8) (G3PD6)
   Glycerol 3-phosphate + Menaquinone 8 -> Dihydroxyacetone phosphate + Menaquinol 8  (cytosol)
   Genes: Oleispira_sp._MAG_02__testmultiplegenomes.RAST.CDS.243

72. glycerol-3-phosphate dehydrogenase (demethylmenaquinone-8) (G3PD7), EC 1.1.99.5
   2-Demethylmenaquinone 8 + Glycerol 3-phosphate -> 2-Demethylmenaquinol 8 + Dihydroxyacetone phosphate  (cytosol)
   Genes: Oleispira_sp._MAG_02__testmultiplegenomes.RAST.CDS.243

73. glycerol 3 phosphate dehydrogenase FAD irreversible (G3PD8i)
   FAD + Glycerol 3-phosphate -> Dihydroxyacetone phosphate + FADH2  (cytosol)
   Genes: Oleispira_sp._MAG_02__testmultiplegenomes.RAST.CDS.243

74. Phosphatidylserine syntase (n-C18:0) (PSSA180), EC 2.7.8.8
   CDP-1,2-dioctadecanoylglycerol + L-serine -> CMP + H+ + phosphatidylserine (dioctadecanoyl, n-C18:0)  (cytosol)
   Genes: Oleispira_sp._MAG_02__testmultiplegenomes.RAST.CDS.1367

75. Phosphatidylserine decarboxylase (n-C18:0) (PSD180), EC 4.1.1.65
   H+ + phosphatidylserine (dioctadecanoyl, n-C18:0) -> CO2 + phosphatidylethanolamine (dioctadecanoyl, n-C18:0)  (cytosol)
   Genes: Oleispira_sp._MAG_02__testmultiplegenomes.RAST.CDS.1421

76. Phospholipase A1 (phosphatidate, n-C18:0) (PLIPA1A180)
   H2O + 1,2-dioctadecanoyl-sn-glycerol 3-phosphate -> 2-octadecanoyl-sn-glycerol 3-phosphate + octadecanoate (n-C18:0)  (cytosol)
   Genes: Oleispira_sp._MAG_02__testmultiplegenomes.RAST.CDS.620

77. Lysophospholipase L2 (2-acylglycerophosphotidate, n-C18:0) (LPLIPAL2A180), EC 3.1.1.5
   2-octadecanoyl-sn-glycerol 3-phosphate + H2O -> Glycerol 3-phosphate + 2 H+ + octadecanoate (n-C18:0)  (cytosol)
   Genes: Oleispira_sp._MAG_02__testmultiplegenomes.RAST.CDS.2087 or Oleispira_sp._MAG_02__testmultiplegenomes.RAST.CDS.1970

78. 1-octadecanoyl-sn-glycerol 3-phosphate O-acyltransferase (n-C18:0) (AGPAT180), EC 2.3.1.51
   1-octadecanoyl-sn-glycerol 3-phosphate + Octadecanoyl-ACP (n-C18:0ACP) -> acyl carrier protein + 1,2-dioctadecanoyl-sn-glycerol 3-phosphate  (cytosol)
   Genes: Oleispira_sp._MAG_02__testmultiplegenomes.RAST.CDS.277

79. Lysophospholipase L1 (2-acylglycerophosphotidate, n-C18:0) (LPLIPAL1A180)
   1-octadecanoyl-sn-glycerol 3-phosphate + H2O -> Glycerol 3-phosphate + H+ + octadecanoate (n-C18:0)  (cytosol)
   Genes: Oleispira_sp._MAG_02__testmultiplegenomes.RAST.CDS.2087 or Oleispira_sp._MAG_02__testmultiplegenomes.RAST.CDS.1970

80. Lysophospholipase L1 (2-acylglycerophosphotidate, n-C16:1) (LPLIPAL1A161)
   1-hexadec-9-enoyl-sn-glycerol 3-phosphate + H2O -> Glycerol 3-phosphate + H+ + Hexadecenoate (n-C16:1)  (cytosol)
   Genes: Oleispira_sp._MAG_02__testmultiplegenomes.RAST.CDS.2087 or Oleispira_sp._MAG_02__testmultiplegenomes.RAST.CDS.1970

81. Lysophospholipase L1 (2-acylglycerophosphotidate, n-C18:1) (LPLIPAL1A181)
   1-octadec-11-enoyl-sn-glycerol 3-phosphate + H2O -> Glycerol 3-phosphate + H+ + octadecenoate (n-C18:1)  (cytosol)
   Genes: Oleispira_sp._MAG_02__testmultiplegenomes.RAST.CDS.1970 or Oleispira_sp._MAG_02__testmultiplegenomes.RAST.CDS.2087

82. Lysophospholipase L1 (2-acylglycerophosphoethanolamine, n-C12:0) (LPLIPAL1E120)
   1-Acyl-sn-glycero-3-phosphoethanolamine (n-C12:0) + H2O -> laurate + sn-Glycero-3-phosphoethanolamine + H+  (cytosol)
   Genes: Oleispira_sp._MAG_02__testmultiplegenomes.RAST.CDS.2087 or Oleispira_sp._MAG_02__testmultiplegenomes.RAST.CDS.1970

83. Lysophospholipase L1 (2-acylglycerophosphoethanolamine, n-C14:0) (LPLIPAL1E140)
   1-Acyl-sn-glycero-3-phosphoethanolamine (n-C14:0) + H2O -> sn-Glycero-3-phosphoethanolamine + H+ + tetradecanoate (n-C14:0)  (cytosol)
   Genes: Oleispira_sp._MAG_02__testmultiplegenomes.RAST.CDS.2087 or Oleispira_sp._MAG_02__testmultiplegenomes.RAST.CDS.1970

84. Lysophospholipase L1 (2-acylglycerophosphoethanolamine, n-C14:1) (LPLIPAL1E141)
   1-Acyl-sn-glycero-3-phosphoethanolamine (n-C14:1) + H2O -> sn-Glycero-3-phosphoethanolamine + H+ + tetradecenoate (n-C14:1)  (cytosol)
   Genes: Oleispira_sp._MAG_02__testmultiplegenomes.RAST.CDS.1970 or Oleispira_sp._MAG_02__testmultiplegenomes.RAST.CDS.2087

85. Lysophospholipase L1 (2-acylglycerophosphoethanolamine, n-C16:0) (LPLIPAL1E160)
   1-Acyl-sn-glycero-3-phosphoethanolamine (n-C16:0) + H2O -> sn-Glycero-3-phosphoethanolamine + H+ + Hexadecanoate (n-C16:0)  (cytosol)
   Genes: Oleispira_sp._MAG_02__testmultiplegenomes.RAST.CDS.1970 or Oleispira_sp._MAG_02__testmultiplegenomes.RAST.CDS.2087

86. Lysophospholipase L1 (2-acylglycerophosphoethanolamine, n-C16:1) (LPLIPAL1E161)
   1-Acyl-sn-glycero-3-phosphoethanolamine (n-C16:1) + H2O -> sn-Glycero-3-phosphoethanolamine + H+ + Hexadecenoate (n-C16:1)  (cytosol)
   Genes: Oleispira_sp._MAG_02__testmultiplegenomes.RAST.CDS.1970 or Oleispira_sp._MAG_02__testmultiplegenomes.RAST.CDS.2087

87. Lysophospholipase L1 (2-acylglycerophosphoglycerol, n-C12:0) (LPLIPAL1G120)
   1-Acyl-sn-glycero-3-phosphoglycerol (n-C12:0) + H2O -> laurate + Glycerophosphoglycerol + H+  (cytosol)
   Genes: Oleispira_sp._MAG_02__testmultiplegenomes.RAST.CDS.1970 or Oleispira_sp._MAG_02__testmultiplegenomes.RAST.CDS.2087

88. Lysophospholipase L1 (2-acylglycerophosphoglycerol, n-C14:0) (LPLIPAL1G140)
   1-Acyl-sn-glycero-3-phosphoglycerol (n-C14:0) + H2O -> Glycerophosphoglycerol + H+ + tetradecanoate (n-C14:0)  (cytosol)
   Genes: Oleispira_sp._MAG_02__testmultiplegenomes.RAST.CDS.2087 or Oleispira_sp._MAG_02__testmultiplegenomes.RAST.CDS.1970

89. Lysophospholipase L1 (2-acylglycerophosphoglycerol, n-C14:1) (LPLIPAL1G141)
   1-Acyl-sn-glycero-3-phosphoglycerol (n-C14:1) + H2O -> Glycerophosphoglycerol + H+ + tetradecenoate (n-C14:1)  (cytosol)
   Genes: Oleispira_sp._MAG_02__testmultiplegenomes.RAST.CDS.1970 or Oleispira_sp._MAG_02__testmultiplegenomes.RAST.CDS.2087

90. Lysophospholipase L1 (2-acylglycerophosphoglycerol, n-C16:0) (LPLIPAL1G160)
   1-Acyl-sn-glycero-3-phosphoglycerol (n-C16:0) + H2O -> Glycerophosphoglycerol + H+ + Hexadecanoate (n-C16:0)  (cytosol)
   Genes: Oleispira_sp._MAG_02__testmultiplegenomes.RAST.CDS.2087 or Oleispira_sp._MAG_02__testmultiplegenomes.RAST.CDS.1970

91. Lysophospholipase L1 (2-acylglycerophosphoglycerol, n-C16:1) (LPLIPAL1G161)
   1-Acyl-sn-glycero-3-phosphoglycerol (n-C16:1) + H2O -> Glycerophosphoglycerol + H+ + Hexadecenoate (n-C16:1)  (cytosol)
   Genes: Oleispira_sp._MAG_02__testmultiplegenomes.RAST.CDS.2087 or Oleispira_sp._MAG_02__testmultiplegenomes.RAST.CDS.1970

92. Lysophospholipase L1 (2-acylglycerophosphoglycerol, n-C18:0) (LPLIPAL1G180)
   1-Acyl-sn-glycero-3-phosphoglycerol (n-C18:0) + H2O -> Glycerophosphoglycerol + H+ + octadecanoate (n-C18:0)  (cytosol)
   Genes: Oleispira_sp._MAG_02__testmultiplegenomes.RAST.CDS.2087 or Oleispira_sp._MAG_02__testmultiplegenomes.RAST.CDS.1970

93. Lysophospholipase L1 (2-acylglycerophosphoglycerol, n-C18:1) (LPLIPAL1G181)
   1-Acyl-sn-glycero-3-phosphoglycerol (n-C18:1) + H2O -> Glycerophosphoglycerol + H+ + octadecenoate (n-C18:1)  (cytosol)
   Genes: Oleispira_sp._MAG_02__testmultiplegenomes.RAST.CDS.2087 or Oleispira_sp._MAG_02__testmultiplegenomes.RAST.CDS.1970

94. Lysophospholipase L2 (2-acylglycerophosphotidate, n-C12:0) (LPLIPAL2A120), EC 3.1.1.5
   2-dodecanoyl-sn-glycerol 3-phosphate + H2O -> laurate + Glycerol 3-phosphate + 2 H+  (cytosol)
   Genes: Oleispira_sp._MAG_02__testmultiplegenomes.RAST.CDS.1970 or Oleispira_sp._MAG_02__testmultiplegenomes.RAST.CDS.2087

95. Lysophospholipase L2 (2-acylglycerophosphotidate, n-C14:0) (LPLIPAL2A140), EC 3.1.1.5
   2-tetradecanoyl-sn-glycerol 3-phosphate + H2O -> Glycerol 3-phosphate + 2 H+ + tetradecanoate (n-C14:0)  (cytosol)
   Genes: Oleispira_sp._MAG_02__testmultiplegenomes.RAST.CDS.2087 or Oleispira_sp._MAG_02__testmultiplegenomes.RAST.CDS.1970

96. Lysophospholipase L2 (2-acylglycerophosphotidate, n-C14:1) (LPLIPAL2A141), EC 3.1.1.5
   2-tetradec-7-enoyl-sn-glycerol 3-phosphate + H2O -> Glycerol 3-phosphate + 2 H+ + tetradecenoate (n-C14:1)  (cytosol)
   Genes: Oleispira_sp._MAG_02__testmultiplegenomes.RAST.CDS.2087 or Oleispira_sp._MAG_02__testmultiplegenomes.RAST.CDS.1970

97. Lysophospholipase L2 (2-acylglycerophosphotidate, n-C16:0) (LPLIPAL2A160), EC 3.1.1.5
   2-hexadecanoyl-sn-glycerol 3-phosphate + H2O -> Glycerol 3-phosphate + 2 H+ + Hexadecanoate (n-C16:0)  (cytosol)
   Genes: Oleispira_sp._MAG_02__testmultiplegenomes.RAST.CDS.1970 or Oleispira_sp._MAG_02__testmultiplegenomes.RAST.CDS.2087

98. Lysophospholipase L2 (2-acylglycerophosphotidate, n-C16:1) (LPLIPAL2A161)
   2-hexadec-9-enoyl-sn-glycerol 3-phosphate + H2O -> Glycerol 3-phosphate + 2 H+ + Hexadecenoate (n-C16:1)  (cytosol)
   Genes: Oleispira_sp._MAG_02__testmultiplegenomes.RAST.CDS.2087 or Oleispira_sp._MAG_02__testmultiplegenomes.RAST.CDS.1970

99. Lysophospholipase L2 (2-acylglycerophosphotidate, n-C18:1) (LPLIPAL2A181)
   2-octadec-11-enoyl-sn-glycerol 3-phosphate + H2O -> Glycerol 3-phosphate + 2 H+ + octadecenoate (n-C18:1)  (cytosol)
   Genes: Oleispira_sp._MAG_02__testmultiplegenomes.RAST.CDS.1970 or Oleispira_sp._MAG_02__testmultiplegenomes.RAST.CDS.2087

100. Lysophospholipase L2 (2-acylglycerophosphoethanolamine, n-C12:0) (LPLIPAL2E120)
   2-Acyl-sn-glycero-3-phosphoethanolamine (n-C12:0) + H2O -> laurate + sn-Glycero-3-phosphoethanolamine + H+  (cytosol)
   Genes: Oleispira_sp._MAG_02__testmultiplegenomes.RAST.CDS.1970 or Oleispira_sp._MAG_02__testmultiplegenomes.RAST.CDS.2087

101. Lysophospholipase L2 (2-acylglycerophosphoethanolamine, n-C14:0) (LPLIPAL2E140)
   2-Acyl-sn-glycero-3-phosphoethanolamine (n-C14:0) + H2O -> sn-Glycero-3-phosphoethanolamine + H+ + tetradecanoate (n-C14:0)  (cytosol)
   Genes: Oleispira_sp._MAG_02__testmultiplegenomes.RAST.CDS.2087 or Oleispira_sp._MAG_02__testmultiplegenomes.RAST.CDS.1970

102. Lysophospholipase L2 (2-acylglycerophosphoethanolamine, n-C14:1) (LPLIPAL2E141)
   2-Acyl-sn-glycero-3-phosphoethanolamine (n-C14:1) + H2O -> sn-Glycero-3-phosphoethanolamine + H+ + tetradecenoate (n-C14:1)  (cytosol)
   Genes: Oleispira_sp._MAG_02__testmultiplegenomes.RAST.CDS.2087 or Oleispira_sp._MAG_02__testmultiplegenomes.RAST.CDS.1970

103. Lysophospholipase L2 (2-acylglycerophosphoethanolamine, n-C16:0) (LPLIPAL2E160), EC 3.1.1.5
   2-Acyl-sn-glycero-3-phosphoethanolamine (n-C16:0) + H2O -> sn-Glycero-3-phosphoethanolamine + H+ + Hexadecanoate (n-C16:0)  (cytosol)
   Genes: Oleispira_sp._MAG_02__testmultiplegenomes.RAST.CDS.1970 or Oleispira_sp._MAG_02__testmultiplegenomes.RAST.CDS.2087

104. Lysophospholipase L2 (2-acylglycerophosphoethanolamine, n-C16:1) (LPLIPAL2E161)
   2-Acyl-sn-glycero-3-phosphoethanolamine (n-C16:1) + H2O -> sn-Glycero-3-phosphoethanolamine + H+ + Hexadecenoate (n-C16:1)  (cytosol)
   Genes: Oleispira_sp._MAG_02__testmultiplegenomes.RAST.CDS.2087 or Oleispira_sp._MAG_02__testmultiplegenomes.RAST.CDS.1970

105. Lysophospholipase L2 (2-acylglycerophosphoethanolamine, n-C18:0) (LPLIPAL2E180), EC 3.1.1.5
   2-Acyl-sn-glycero-3-phosphoethanolamine (n-C18:0) + H2O -> sn-Glycero-3-phosphoethanolamine + H+ + octadecanoate (n-C18:0)  (cytosol)
   Genes: Oleispira_sp._MAG_02__testmultiplegenomes.RAST.CDS.1970 or Oleispira_sp._MAG_02__testmultiplegenomes.RAST.CDS.2087

106. Lysophospholipase L2 (2-acylglycerophosphoethanolamine, n-C18:1) (LPLIPAL2E181)
   2-Acyl-sn-glycero-3-phosphoethanolamine (n-C18:1) + H2O -> sn-Glycero-3-phosphoethanolamine + H+ + octadecenoate (n-C18:1)  (cytosol)
   Genes: Oleispira_sp._MAG_02__testmultiplegenomes.RAST.CDS.1970 or Oleispira_sp._MAG_02__testmultiplegenomes.RAST.CDS.2087

107. Lysophospholipase L2 (2-acylglycerophosphoglycerol, n-C12:0) (LPLIPAL2G120)
   2-Acyl-sn-glycero-3-phosphoglycerol (n-C12:0) + H2O -> laurate + Glycerophosphoglycerol + H+  (cytosol)
   Genes: Oleispira_sp._MAG_02__testmultiplegenomes.RAST.CDS.2087 or Oleispira_sp._MAG_02__testmultiplegenomes.RAST.CDS.1970

108. Lysophospholipase L2 (2-acylglycerophosphoglycerol, n-C14:0) (LPLIPAL2G140)
   2-Acyl-sn-glycero-3-phosphoglycerol (n-C14:0) + H2O -> Glycerophosphoglycerol + H+ + tetradecanoate (n-C14:0)  (cytosol)
   Genes: Oleispira_sp._MAG_02__testmultiplegenomes.RAST.CDS.2087 or Oleispira_sp._MAG_02__testmultiplegenomes.RAST.CDS.1970

109. Lysophospholipase L2 (2-acylglycerophosphoglycerol, n-C14:1) (LPLIPAL2G141)
   2-Acyl-sn-glycero-3-phosphoglycerol (n-C14:1) + H2O -> Glycerophosphoglycerol + H+ + tetradecenoate (n-C14:1)  (cytosol)
   Genes: Oleispira_sp._MAG_02__testmultiplegenomes.RAST.CDS.1970 or Oleispira_sp._MAG_02__testmultiplegenomes.RAST.CDS.2087

110. Lysophospholipase L2 (2-acylglycerophosphoglycerol, n-C16:0) (LPLIPAL2G160)
   2-Acyl-sn-glycero-3-phosphoglycerol (n-C16:0) + H2O -> Glycerophosphoglycerol + H+ + Hexadecanoate (n-C16:0)  (cytosol)
   Genes: Oleispira_sp._MAG_02__testmultiplegenomes.RAST.CDS.1970 or Oleispira_sp._MAG_02__testmultiplegenomes.RAST.CDS.2087

111. Lysophospholipase L2 (2-acylglycerophosphoglycerol, n-C16:1) (LPLIPAL2G161)
   2-Acyl-sn-glycero-3-phosphoglycerol (n-C16:1) + H2O -> Glycerophosphoglycerol + H+ + Hexadecenoate (n-C16:1)  (cytosol)
   Genes: Oleispira_sp._MAG_02__testmultiplegenomes.RAST.CDS.1970 or Oleispira_sp._MAG_02__testmultiplegenomes.RAST.CDS.2087

112. Lysophospholipase L2 (2-acylglycerophosphoglycerol, n-C18:0) (LPLIPAL2G180)
   2-Acyl-sn-glycero-3-phosphoglycerol (n-C18:0) + H2O -> Glycerophosphoglycerol + H+ + octadecanoate (n-C18:0)  (cytosol)
   Genes: Oleispira_sp._MAG_02__testmultiplegenomes.RAST.CDS.1970 or Oleispira_sp._MAG_02__testmultiplegenomes.RAST.CDS.2087

113. Lysophospholipase L2 (2-acylglycerophosphoglycerol, n-C18:1) (LPLIPAL2G181)
   2-Acyl-sn-glycero-3-phosphoglycerol (n-C18:1) + H2O -> Glycerophosphoglycerol + H+ + octadecenoate (n-C18:1)  (cytosol)
   Genes: Oleispira_sp._MAG_02__testmultiplegenomes.RAST.CDS.1970 or Oleispira_sp._MAG_02__testmultiplegenomes.RAST.CDS.2087

114. Malonyl-ACP synthase (MALACPS)
   Acetoacetyl-ACP + CO2 + CoA -> Acetyl-CoA + H+ + Malonyl-[acyl-carrier protein]  (cytosol)
   Genes: Oleispira_sp._MAG_02__testmultiplegenomes.RAST.CDS.2234

115. phosphatidylglycerol phosphate phosphatase (n-C14:0) (PGPP120), EC 3.1.3.27
   H2O + Phosphatidylglycerophosphate (didodecanoyl, n-C12:0) -> Phosphatidylglycerol (didodecanoyl, n-C12:0) + phosphate  (cytosol)
   Genes: Oleispira_sp._MAG_02__testmultiplegenomes.RAST.CDS.1240 or Oleispira_sp._MAG_02__testmultiplegenomes.RAST.CDS.341

116. phosphatidylglycerol phosphate phosphatase (n-C14:0) (PGPP140)
   H2O + Phosphatidylglycerophosphate (ditetradecanoyl, n-C14:0) -> Phosphatidylglycerol (ditetradecanoyl, n-C14:0) + phosphate  (cytosol)
   Genes: Oleispira_sp._MAG_02__testmultiplegenomes.RAST.CDS.1240 or Oleispira_sp._MAG_02__testmultiplegenomes.RAST.CDS.341

117. phosphatidylglycerol phosphate phosphatase (n-C14:1) (PGPP141)
   H2O + Phosphatidylglycerophosphate (ditetradec-7-enoyl, n-C14:1) -> Phosphatidylglycerol (ditetradec-7-enoyl, n-C14:1) + phosphate  (cytosol)
   Genes: Oleispira_sp._MAG_02__testmultiplegenomes.RAST.CDS.341 or Oleispira_sp._MAG_02__testmultiplegenomes.RAST.CDS.1240

118. phosphatidylglycerol phosphate phosphatase (n-C16:0) (PGPP160), EC 3.1.3.27
   H2O + Phosphatidylglycerophosphate (dihexadecanoyl, n-C16:0) -> Phosphatidylglycerol (dihexadecanoyl, n-C16:0) + phosphate  (cytosol)
   Genes: Oleispira_sp._MAG_02__testmultiplegenomes.RAST.CDS.1240 or Oleispira_sp._MAG_02__testmultiplegenomes.RAST.CDS.341

119. phosphatidylglycerol phosphate phosphatase (n-C16:1) (PGPP161), EC 3.1.3.27
   H2O + Phosphatidylglycerophosphate (dihexadec-9-enoyl, n-C16:1) -> Phosphatidylglycerol (dihexadec-9-enoyl, n-C16:1) + phosphate  (cytosol)
   Genes: Oleispira_sp._MAG_02__testmultiplegenomes.RAST.CDS.1240 or Oleispira_sp._MAG_02__testmultiplegenomes.RAST.CDS.341

120. phosphatidylglycerol phosphate phosphatase (n-C18:1) (PGPP181), EC 3.1.3.27
   H2O + Phosphatidylglycerophosphate (dioctadec-11-enoyl, n-C18:1) -> Phosphatidylglycerol (dioctadec-11-enoyl, n-C18:1) + phosphate  (cytosol)
   Genes: Oleispira_sp._MAG_02__testmultiplegenomes.RAST.CDS.1240 or Oleispira_sp._MAG_02__testmultiplegenomes.RAST.CDS.341

121. anteisopentadecanoyl-Phosphatidylglycerophosphate phosphohydrolase (PGPPAI15)
   H2O + Phosphatidylglycerophosphate (12-methyl-tetradecanoyl, anteiso-C15) -> Phosphatidylglycerol (12-methyl-tetradecanoyl, anteiso-C15) + phosphate  (cytosol)
   Genes: Oleispira_sp._MAG_02__testmultiplegenomes.RAST.CDS.341 or Oleispira_sp._MAG_02__testmultiplegenomes.RAST.CDS.1240

122. anteisoheptadecanoyl-Phosphatidylglycerophosphate phosphohydrolase (PGPPAI17)
   H2O + Phosphatidylglycerophosphate (14-methyl-hexadecanoyl, anteiso-C17) -> Phosphatidylglycerol (14-methyl-hexadecanoyl, anteiso-C17) + phosphate  (cytosol)
   Genes: Oleispira_sp._MAG_02__testmultiplegenomes.RAST.CDS.1240 or Oleispira_sp._MAG_02__testmultiplegenomes.RAST.CDS.341

123. isotetradecanoyl-Phosphatidylglycerophosphate phosphohydrolase (PGPPI14)
   H2O + Phosphatidylglycerophosphate (12-methyltridecanoyl, iso-C14) -> Phosphatidylglycerol (12-methyltridecanoyl, iso-C14) + phosphate  (cytosol)
   Genes: Oleispira_sp._MAG_02__testmultiplegenomes.RAST.CDS.341 or Oleispira_sp._MAG_02__testmultiplegenomes.RAST.CDS.1240

124. isopentadecanoyl-Phosphatidylglycerophosphate phosphohydrolase (PGPPI15)
   H2O + Phosphatidylglycerophosphate (13-methyltetradecanoyl, iso-C15) -> Phosphatidylglycerol (13-methyltetradecanoyl, iso-C15) + phosphate  (cytosol)
   Genes: Oleispira_sp._MAG_02__testmultiplegenomes.RAST.CDS.341 or Oleispira_sp._MAG_02__testmultiplegenomes.RAST.CDS.1240

125. isohexadecanoyl-Phosphatidylglycerophosphate phosphohydrolase (PGPPI16)
   H2O + Phosphatidylglycerophosphate (14-methylpentadecanoyl, iso-C16) -> Phosphatidylglycerol (14-methylpentadecanoyl, iso-C16) + phosphate  (cytosol)
   Genes: Oleispira_sp._MAG_02__testmultiplegenomes.RAST.CDS.341 or Oleispira_sp._MAG_02__testmultiplegenomes.RAST.CDS.1240

126. isoheptadecanoyl-Phosphatidylglycerophosphate phosphohydrolase (PGPPI17)
   H2O + Phosphatidylglycerophosphate (15-methyl-hexadecanoyl, iso-C17) -> Phosphatidylglycerol (15-methyl-hexadecanoyl, iso-C17) + phosphate  (cytosol)
   Genes: Oleispira_sp._MAG_02__testmultiplegenomes.RAST.CDS.1240 or Oleispira_sp._MAG_02__testmultiplegenomes.RAST.CDS.341